# Galactose metabolism - Erythrobacter sp. BLCC-B19
KEGG pathway erq00052
Organism: Erythrobacter sp. BLCC-B19 (Prokaryotes > Bacteria > Alphaproteobacteria > Erythrobacter)
Derived from the reference map by orthology, which does not show that the pathway is active here.
Only part of this genome's gene assignments is listed here.
Class: Metabolism > Carbohydrate metabolism

[Galactose degradation, Leloir pathway, galactose => alpha-D-glucose-1P (module M00632, complete in this genome)]
(1) D-Galactose => alpha-D-Galactose. Reaction R10619.
(2) alpha-D-Galactose => alpha-D-Galactose 1-phosphate. ATP + alpha-D-Galactose <=> ADP + alpha-D-Galactose 1-phosphate (R01092, EC 2.7.1.6). Catalysed by galactokinase: galK (PS060_00250), galK (PS060_08315).
(3) alpha-D-Galactose 1-phosphate + UDP-glucose <=> UDP-alpha-D-galactose + D-Glucose 1-phosphate. UDP-glucose + alpha-D-Galactose 1-phosphate <=> D-Glucose 1-phosphate + UDP-alpha-D-galactose (R00955, EC 2.7.7.12). Catalysed by UDPglucose--hexose-1-phosphate uridylyltransferase: PS060_00245.
(4) UDP-alpha-D-galactose <=> UDP-glucose. UDP-glucose <=> UDP-alpha-D-galactose (R00291, EC 5.1.3.2). Catalysed by UDP-glucose 4-epimerase: galE (PS060_03040).

[Further reactions]
- alpha-D-Glucose <=> alpha-D-Glucose 6-phosphate. ATP + alpha-D-Glucose <=> ADP + alpha-D-Glucose 6-phosphate (R01786, EC 2.7.1.2). Catalysed by glucokinase: PS060_09705.
- Galactan => D-Galactose. Galactan + H2O <=> D-Galactose + Galactan (R01105, EC 3.2.1.23). Catalysed by beta-galactosidase: PS060_08305.
- D-Glucose 1-phosphate <=> UDP-glucose. UTP + D-Glucose 1-phosphate <=> Diphosphate + UDP-glucose (R00289, EC 2.7.7.9). Catalysed by UTP--glucose-1-phosphate uridylyltransferase: PS060_05465.
- D-Glucose 1-phosphate <=> alpha-D-Glucose 6-phosphate (R00959, EC 5.4.2.2). Catalysed by phosphoglucomutase: PS060_04210.

[Modules complete in this genome]
- Galactose degradation, Leloir pathway, galactose => alpha-D-glucose-1P (M00632)
- UDP-Gal biosynthesis, Gal => UDP-Gal (M00554)
